Organism: Saccharomyces cerevisiae
Category: Metabolite Pathway / Metabolic

Description:
The biosynthesis of cardiolipin (CL) begins in the endoplasmic reticulum. Glycerone phosphate interacts with an NADPH resulting in the release of NADP and glycerol 3-phosphate. Glycerol 3-phosphate reacts with glycerol-3-phosphate O-acyltransferase resulting in the release of 1-acyl-sn-glycerol 3-phosphate (lysophosphatidic acid or LysoPA). The resulting compound reacts with an acyl-CoA via lysophosphatidate acyltransferase, resulting in the release of a phosphatidic acid (PA or 1,2-diacyl-sn-glycerol 3-phosphate). Phosphatidic acid is transported to the mitochondrial outer membrane. Once in, it gets transported into the mitochondrial inner membrane. The phosphatidic acid reacts with cytidine triphosphate through a phosphatidate cytidyltransferase resulting in the release of a CDP-diacylglycerol (CDP-DG). The resulting compound reacts with a glycerol 3-phosphate through a CDP-diacylglycerol-glycerol-3-phosphate 3-phosphatidyltransferase resulting in the release of cytidine monophosphate and phosphatidylglycerophosphate (PGP). PGP reacts with phosphatidylglycerophosphatase GEP4 resulting in the release of phosphatidylglycerol (PG). PG reacts with a CDP-DG through a cardiolipin synthase resulting in the release of CL and cytidine monophosphate. Cardiolipin remodelling begins with the removal of an acyl chain to form 1-monolysocardiolipin (1-MLCL) via the lipase Cld1p. This is followed by the enzyme Taz1p transferring an acyl chain from a phospholipid (e.g. phosphatidylcholine) to reform cardiolipin.

Proteins:
Glycerol-3-phosphate O-acyltransferase 2 (GPT2, P36148); Glycerol-3-phosphate O-acyltransferase 1 (SCT1, P32784); acyl-CoA:lyso-phospholipid acyltransferase (ALE1, Q08548); Probable 1-acyl-sn-glycerol-3-phosphate acyltransferase (SLC1, P33333); Lipase 4 (TGL4, P36165); Lysophosphatidic acid:oleoyl-CoA acyltransferase 1 (LOA1, Q06508); Lipase 5 (TGL5, Q12043); CDP-diacylglycerol--glycerol-3-phosphate 3-phosphatidyltransferase (PGS1, P25578); Phosphatidate cytidylyltransferase, mitochondrial (TAM41, P53230); Phosphatidylglycerophosphatase GEP4, mitochondrial (GEP4, P38812); Protein UPS1, mitochondrial (UPS1, Q05776); Mitochondrial distribution and morphology protein 34 (MDM34, P53083); Phosphatidate cytidylyltransferase (CDS1, P38221); Mitochondrial distribution and morphology protein 35 (MDM35, O60200); Maintenance of mitochondrial morphology protein 1 (MMM1, P41800); Mitochondrial distribution and morphology protein 10 (MDM10, P18409); Mitochondrial distribution and morphology protein 12 (MDM12, Q92328); Cardiolipin synthase (CMP-forming) (CRD1, Q07560); lipase Cldp1 (CENPK1137D_3078, N1P9W4); transacylase Taz1p (CENPK1137D_1833, N1NWI7)

Metabolites:
(2E)-Hexadecenoyl-CoA; 1-MLCL(0:0/16:0/16:0/16:0); 1-palmitoylglycerol 3-phosphate; 2-MLCL(16:0/16:0/16:0/0:0); CDP-DG(10:0/16:1(11Z)); CDP-DG(16:1(9Z)/18:1(9Z)); CL(10:0/16:1(11Z)/16:1(9Z)/18:1(9Z)); Coenzyme A; Cytidine monophosphate; Cytidine triphosphate; Glycerol 3-phosphate; Glycerone phosphate; Hydrogen Ion; NADP; NADPH; PA(10:0/16:1(11Z)); PG(16:0/16:0); PGP(16:0/16:0); Palmityl-CoA; Phosphate; Pyrophosphate; Water

Reactions:
1. Hydrogen Ion + Glycerone phosphate + NADPH => NADP + Glycerol 3-phosphate
2. (2E)-Hexadecenoyl-CoA + Glycerol 3-phosphate => Coenzyme A + 1-palmitoylglycerol 3-phosphate; enzyme: Glycerol-3-phosphate O-acyltransferase (GPT2, SCT1)
3. Palmityl-CoA + 1-palmitoylglycerol 3-phosphate => Coenzyme A + PA(10:0/16:1(11Z)); enzyme: oleoyl-CoA: lysophosphatidate acyltransferase (LOA1, ALE1, TGL4, SLC1, TGL5)
4. Transport: PA(10:0/16:1(11Z)) [Endoplasmic Reticulum] => PA(10:0/16:1(11Z)) [Mitochondrial Outer Membrane]; transporter: ERMES COMPLEX (MMM1, MDM12, MDM10, MDM34)
5. Transport: PA(10:0/16:1(11Z)) [Mitochondrial Outer Membrane] => PA(10:0/16:1(11Z)) [Inner Membrane]; transporter: Ups1/Mdm35p heterodimer (UPS1, MDM35)
6. PA(10:0/16:1(11Z)) + Cytidine triphosphate + Hydrogen Ion => Pyrophosphate + CDP-DG(10:0/16:1(11Z)); enzyme: Phosphatidate cytidylyltransferase (CDS1, TAM41); EC 2.7.7.41
7. CDP-DG(10:0/16:1(11Z)) + Glycerol 3-phosphate => Cytidine monophosphate + PGP(16:0/16:0) + Hydrogen Ion; enzyme: CDP-diacylglycerol--glycerol-3-phosphate 3-phosphatidyltransferase (PGS1); EC 2.7.8.5
8. Water + PGP(16:0/16:0) => PG(16:0/16:0) + Phosphate; enzyme: Phosphatidylglycerophosphatase GEP4, mitochondrial (GEP4); EC 3.1.3.27
9. PG(16:0/16:0) + CDP-DG(16:1(9Z)/18:1(9Z)) => Cytidine monophosphate + Hydrogen Ion + CL(10:0/16:1(11Z)/16:1(9Z)/18:1(9Z)); enzyme: Cardiolipin synthase (CMP-forming) (CRD1); EC 2.7.8.41
10. CL(10:0/16:1(11Z)/16:1(9Z)/18:1(9Z)) => CL(10:0/16:1(11Z)/16:1(9Z)/18:1(9Z)) (the change is not specified)
11. CL(10:0/16:1(11Z)/16:1(9Z)/18:1(9Z)) => 1-MLCL(0:0/16:0/16:0/16:0); enzyme: lipase Cldp1 (CENPK1137D_3078)
12. 1-MLCL(0:0/16:0/16:0/16:0) => 2-MLCL(16:0/16:0/16:0/0:0)
13. 2-MLCL(16:0/16:0/16:0/0:0) => 2-MLCL(16:0/16:0/16:0/0:0) (the change is not specified)
14. 2-MLCL(16:0/16:0/16:0/0:0) => CL(10:0/16:1(11Z)/16:1(9Z)/18:1(9Z)); enzyme: transacylase Taz1p (CENPK1137D_1833)

References:
PMID 8196651, PMID 7961476, PMID 15210723, PMID 7476212, PMID 8789261, PMID 9169874, PMID 11544256, PMID 8196765, PMID 24374639, PMID 7608137, PMID 1332308, PMID 8972579, PMID 8203164

Pathway: Cardiolipin Biosynthesis CL(10:0/16:1(11Z)/16:1(9Z)/18:1(9Z)) (SMP0004550, PW005348)